A KEGG organism pathway
Organism: Dolichospermum sp. UKL201 (Prokaryotes > Bacteria > Cyanobacteriota > Dolichospermum)
Projected from a reference pathway through KEGG orthologs, so not all of it need apply to this organism.
Only part of this genome's gene assignments is listed here.

## Interactions and regulation (reference wiring, genes placed by orthology)
* lpxA activates KDO2-lipid A.

## Genes
* lpxA (HEP80_12100): UDP-N-acetylglucosamine acyltransferase [K00677; EC 2.3.1.129]

The pathway described above: Cationic antimicrobial peptide (CAMP) resistance - Dolichospermum sp. UKL201
KEGG pathway doz01503
Class: Human Diseases > Drug resistance: antimicrobial
